Pathway: Nucleotide excision repair - Trueperella pyogenes TP8
KEGG pathway tpyo03420
Organism: Trueperella pyogenes TP8 (Prokaryotes > Bacteria > Actinomycetota > Trueperella)
Projected from a reference pathway through KEGG orthologs, so not all of it need apply to this organism.
Class: Genetic Information Processing > Replication and repair

Nucleotide excision repair (NER) is a mechanism to recognize and repair bulky DNA damage caused by compounds, environmental carcinogens, and exposure to UV-light. In humans hereditary defects in the NER pathway are linked to at least three diseases: xeroderma pigmentosum (XP), Cockayne syndrome (CS), and trichothiodystrophy (TTD). The repair of damaged DNA involves at least 30 polypeptides within two different sub-pathways of NER known as transcription-coupled repair (TCR-NER) and global genome repair (GGR-NER). TCR refers to the expedited repair of lesions located in the actively transcribed strand of genes by RNA polymerase II (RNAP II). In GGR-NER the first step of damage recognition involves XPC-hHR23B complex together with XPE complex (in prokaryotes, uvrAB complex). The following steps of GGR-NER and TCR-NER are similar.

## Genes
  X956_01925: transcription-repair coupling factor [K03723; EC 5.6.2.4]
  X956_05565: excinuclease ABC subunit A [K03701]
  X956_05585: excinuclease ABC subunit B [K03702]
  X956_05560: excinuclease ABC subunit C [K03703]
  X956_03500: ATP-dependent DNA helicase PcrA [K03657; EC 5.6.2.4]
  X956_03830: hypothetical protein [K03657; EC 5.6.2.4]
  X956_07770: UvrD/REP helicase [K03657; EC 5.6.2.4]
  X956_07625: DNA ligase [K01972; EC 6.5.1.2]
